Dehalococcoides_ethenogenes_195_SEED_model (yw595/SEED): Amino sugar and nucleotide sugar metabolism
Organism: Dehalococcoides mccartyi 195
5 reactions and 2 genes.
The model file names no subsystems; reactions are grouped by the subsystem or pathway that their identifiers have in BiGG, VMH, KEGG or MetaCyc, so a group may be only a fragment of its pathway.

1. Acetyl-CoA:D-glucosamine-6-phosphate N-acetyltransferase (rxn01483), EC 2.3.1.4
   Acetyl-CoA + D-Glucosamine phosphate => CoA + H+ + N-Acetyl-D-glucosamine 6-phosphate  (cytosol)
   Genes: GAPFILLING

2. N-Acetyl-D-glucosamine 1-phosphate 1,6-phosphomutase (rxn01505), EC 5.4.2.3
   N-Acetyl-D-glucosamine 6-phosphate <=> N-Acetyl-D-glucosamine1-phosphate  (cytosol)
   Genes: GAPFILLING

3. UTP:N-acetyl-alpha-D-glucosamine-1-phosphate uridylyltransferase (rxn00293), EC 2.7.7.23
   UTP + N-Acetyl-D-glucosamine1-phosphate <=> PPi + UDP-N-acetylglucosamine  (cytosol)
   Genes: GAPFILLING

4. Phosphoenolpyruvate:UDP-N-acetyl-D-glucosamine (rxn00461), EC 2.5.1.7
   UDP-N-acetylglucosamine + Phosphoenolpyruvate <=> Phosphate + H+ + UDP-N-acetylglucosamine enolpyruvate  (cytosol)
   Genes: INITIALGAPFILLING

5. UDP-N-acetylmuramate:NADP+ oxidoreductase (rxn02285), EC 1.1.1.158, 1.3.1.98
   NADPH + H+ + UDP-N-acetylglucosamine enolpyruvate => NADP + UDP-MurNAc  (cytosol)
   Genes: GAPFILLING

Genes: INITIALGAPFILLING, GAPFILLING